agita_genomic (mishakula-group/Dechloromonas_agitata_GSM): lactate fermentation to acetate, CO2 and hydrogen (Desulfovibrionales)
Organism: an organism or community that the file does not name
6 reactions and 7 genes.

reaction | equation | compartment | EC | gene rule | PMID
(S)-Lactate:ferricytochrome-c 2-oxidoreductase | 2 Cytochrome c3+-c0 + L-Lactate-c0 => 2 H+-c0 + Pyruvate-c0 + 2 Cytochrome c2+-c0 | cytosol | 1.1.2.3 | NZ_KI912532_1_2280257_2281165 | -
pyruvate ferredoxin oxidoreductase | H+-c0 + CO2-c0 + Acetyl-CoA-c0 + 2 Reducedferredoxin-c0 <=> Pyruvate-c0 + CoA-c0 + 2 Oxidizedferredoxin-c0 | cytosol | 1.2.7.1 | - | -
acetyl-CoA:phosphate acetyltransferase | Phosphate-c0 + Acetyl-CoA-c0 <=> CoA-c0 + Acetylphosphate-c0 | cytosol | 2.3.1.8 | NZ_KI912532_1_1566475_1565681 or NZ_KI912532_1_1933985_1933194 | -
ATP:acetate phosphotransferase | ATP-c0 + Acetate-c0 <=> ADP-c0 + Acetylphosphate-c0 | cytosol | 2.7.2.15, 2.7.2.1 | NZ_KI912532_1_1583957_1585129 or NZ_KI912532_1_1933116_1931956 or NZ_KI912532_1_2188128_2186944 | -
ATP:propanoate phosphotransferase | ATP-c0 + Propionate <=> ADP-c0 + Propionyl phosphate-c0 | cytosol | 2.7.2.15, 2.7.2.1 | NZ_KI912532_1_1583957_1585129 or NZ_KI912532_1_1933116_1931956 or NZ_KI912532_1_2188128_2186944 | -
(R)-Lactate:ferricytochrome-c-553 2-oxidoreductase | D-Lactate-c0 + 2 Ferricytochrome c-553 <=> Pyruvate-c0 + 2 Ferrocytochrome c-553 | cytosol | 1.1.2.5 | NZ_KI912532_1_565297_566616 | -

Genes: NZ_KI912532_1_2280257_2281165, NZ_KI912532_1_1566475_1565681, NZ_KI912532_1_1933985_1933194, NZ_KI912532_1_1583957_1585129, NZ_KI912532_1_1933116_1931956, NZ_KI912532_1_2188128_2186944, NZ_KI912532_1_565297_566616